AGORA 1.03 Kocuria palustris PEL: Ubiquinone and other terpenoid-quinone biosynthesis
Organism: Kocuria palustris PEL
10 reactions and 8 genes.

1. isochorismate synthase (ICHORS), EC 5.4.4.2
   chorismate <-> Isochorismate  (cytosol)
   Genes: 1236550.3.peg.1996

2. 2-succinyl-5-enolpyruvyl-6-hydroxy-3-cyclohexene-1-carboxylic-acid synthase (SEPHCHS)
   2-Oxoglutarate + proton + Isochorismate -> 2-Succinyl-5-enolpyruvyl-6-hydroxy-3-cyclohexene-1-carboxylate + carbon dioxide  (cytosol)
   Genes: 1236550.3.peg.1994

3. 2-succinyl-6-hydroxy-2,4-cyclohexadiene-1-carboxylate synthase (SHCHCS3), EC 4.2.99.20
   2-Succinyl-5-enolpyruvyl-6-hydroxy-3-cyclohexene-1-carboxylate -> 2-Succinyl-6-hydroxy-2,4-cyclohexadiene-1-carboxylate + pyruvate  (cytosol)
   Genes: unknown gene

4. O-succinylbenzoate-CoA synthase (SUCBZS), EC 4.2.1.113
   2-Succinyl-6-hydroxy-2,4-cyclohexadiene-1-carboxylate -> Water + o-Succinylbenzoate  (cytosol)
   Genes: 1236550.3.peg.1992

5. o-succinylbenzoate-CoA ligase (SUCBZL), EC 6.2.1.26
   ATP + Coenzyme A + o-Succinylbenzoate -> AMP + Diphosphate + O-Succinylbenzoyl-CoA  (cytosol)
   Genes: 1236550.3.peg.1984

6. 1,4-dihydroxy-2-naphthoyl-CoA synthase (DHNAS)
   proton + O-Succinylbenzoyl-CoA -> 1,4-Dihydroxy-2-naphthoyl-CoA + Water  (cytosol)
   Genes: 1236550.3.peg.1985

7. naphthoate synthase (NPHS), EC 4.1.3.36
   O-Succinylbenzoyl-CoA -> Coenzyme A + 1,4-Dihydroxy-2-naphthoate  (cytosol)
   Genes: g.25806.CDS.1335

8. 1,4-dihydroxy-2-naphthoate octaprenyltransferase (EC 2.5.1.74) (DHNAOPT)
   1,4-Dihydroxy-2-naphthoate + Phytyl diphosphate <-> carbon dioxide + Demethylphylloquinone + proton + Diphosphate  (cytosol)
   Genes: g.25806.CDS.1737

9. 1,4-dihydroxy-2-naphthoate octaprenyltransferase (DHNAOT)
   1,4-Dihydroxy-2-naphthoate + all-trans-Octaprenyl diphosphate -> 2-Demethylmenaquinone 8 + carbon dioxide + proton + Diphosphate  (cytosol)
   Genes: 1236550.3.peg.1983

10. 1,4-dihydroxy-2-naphthoate octaprenyltransferase (DHNAOT4), EC 2.5.1.74
   1,4-Dihydroxy-2-naphthoate + proton + all-trans-Octaprenyl diphosphate -> 2-Demethylmenaquinol 8 + carbon dioxide + Diphosphate  (cytosol)
   Genes: g.25806.CDS.1737

Genes: g.25806.CDS.1737, 1236550.3.peg.1983, 1236550.3.peg.1985, 1236550.3.peg.1996, g.25806.CDS.1335, 1236550.3.peg.1994, 1236550.3.peg.1984, 1236550.3.peg.1992